KBase model GCF_001043175.1: Fatty Acid Degradation
Organism: Marinobacter psychrophilus
7 reactions and 25 genes.
The model file names no subsystems; reactions are grouped by the subsystem or pathway that their identifiers have in BiGG, VMH, KEGG or MetaCyc, so a group may be only a fragment of its pathway.

1. (S)-3-Hydroxybutanoyl-CoA:NAD+ oxidoreductase, EC 1.1.1.211, 1.1.1.35
   NAD + (S)-3-Hydroxybutyryl-CoA <-> NADH + H+ + Acetoacetyl-CoA  (cytosol)
   Genes: ABA45_RS08125 and ABA45_RS15035 and ABA45_RS12130 and ABA45_RS12250

2. Acetyl-CoA:acetyl-CoA C-acetyltransferase, EC 2.3.1.9
   2 Acetyl-CoA <-> CoA + Acetoacetyl-CoA  (cytosol)
   Genes: (ABA45_RS12120 and ABA45_RS15050 and ABA45_RS15030 and ABA45_RS12640 and ABA45_RS08130 and ABA45_RS15265) or (ABA45_RS12120 and ABA45_RS01200 and ABA45_RS15050 and ABA45_RS15030 and ABA45_RS15615 and ABA45_RS12640 and ABA45_RS08130 and ABA45_RS15265)

3. acyl-CoA dehydrogenase (octanoyl-CoA)
   NADH + H+ + (2E)-Octenoyl-CoA -> NAD + Octanoyl-CoA  (cytosol)
   Genes: ABA45_RS16900 and ABA45_RS17405 and ABA45_RS12125

4. acyl-CoA dehydrogenase (tetradecanoyl-CoA)
   NADH + H+ + (2E)-Tetradecenoyl-CoA -> NAD + Myristoyl-CoA  (cytosol)
   Genes: ABA45_RS16900 and ABA45_RS17405 and ABA45_RS12125

5. (S)-3-Hydroxybutanoyl-CoA 3-epimerase, EC 5.1.2.3
   (S)-3-Hydroxybutyryl-CoA <-> (R)-3-Hydroxybutanoyl-CoA  (cytosol)
   Genes: ABA45_RS08125 and ABA45_RS15035

6. (S)-3-Hydroxybutanoyl-CoA hydro-lyase, EC 4.2.1.-, 4.2.1.17, 4.2.1.55
   (S)-3-Hydroxybutyryl-CoA <-> H2O + Crotonyl-CoA  (cytosol)
   Genes: ABA45_RS08125 and ABA45_RS15135 and ABA45_RS09470 and ABA45_RS13925 and ABA45_RS15600 and ABA45_RS15035 and ABA45_RS05230 and ABA45_RS05220 and ABA45_RS05900 and ABA45_RS15595 and ABA45_RS01710

7. Butanoyl-CoA:oxygen 2-oxidoreductase, EC 1.3.3.6, 1.3.8.1, 1.3.99.-
   Crotonyl-CoA + FADH2 -> FAD + H+ + Butyryl-CoA  (cytosol)
   Genes: ABA45_RS12140